One subsystem of AGORA2 Salmonella enterica subsp enterica serovar Enteritidis str 642046 4 7, a genome-scale metabolic model of Salmonella enterica subsp enterica serovar Enteritidis str 642046 4 7, version 2.01: 30 reactions and 33 genes.

- D-Arabinose 5-phosphate + H2O + Phosphoenolpyruvate <-> 3-Deoxy-D-manno-octulosonate 8-phosphate + phosphate in the cytosol. 3-deoxy-D-manno-octulosonic-acid 8-phosphate synthease, reversible (EC 2.5.1.55), encoded by SEEE4647_RS25415. MetaNetX MNXR3176.
- H2O + 3-Deoxy-D-manno-octulosonate 8-phosphate -> 3-Deoxy-D-manno-2-octulosonate + phosphate in the cytosol. 3-deoxy-manno-octulosonate-8-phosphatase (EC 3.1.3.45), encoded by WP_000030032.1 or SEEE4647_RS39240. MetaNetX MNXR3175.
- CTP + 3-Deoxy-D-manno-2-octulosonate -> CMP-3-deoxy-D-manno-octulosonate + Diphosphate in the cytosol. 3-deoxy-manno-octulosonate cytidylyltransferase (EC 2.7.7.38), encoded by (SEEE4647_RS33270 or WP_000011576.1) or (SEEE4647_RS30405 or WP_000922422.1). MetaNetX MNXR69298.
- CMP-3-deoxy-D-manno-octulosonate + KDO-lipid IV(A) <-> CMP + H+ + KDO(2)-lipid IV(A) in the cytosol. 3-deoxy-D-manno-octulosonic acid transferase (EC 2.4.99.13), no gene assigned. MetaNetX MNXR3620.
- Dodecanoyl-ACP (n-C12:0ACP) + KDO(2)-lipid IV(A) -> acyl carrier protein + KDO(2)-lipid IV(A) with laurate in the cytosol. Endotoxin Synthesis (lauroyl transferase) (EC 2.3.1.-), encoded by SEEE4647_RS36835 or SEEE4647_RS42600 or SEEE4647_RS28305 or WP_000163977.1. MetaNetX MNXR37169.
- KDO(2)-lipid IV(A) with laurate + Myristoyl-ACP (n-C14:0ACP) -> acyl carrier protein + KDO(2)-lipid (A) in the cytosol. Endotoxin Synthesis (myristoyl transferase) (EC 2.3.1.-), encoded by WP_000448401.1. MetaNetX MNXR26675.
- ADP-L-glycero-D-manno-heptose + KDO(2)-lipid (A) -> ADP + H+ + heptosyl-kdo2-lipidA in the cytosol. heptosyltransferase I (LPS core synthesis) (EC 2.4.1.-), encoded by SEEE4647_RS32440. MetaNetX MNXR2941.
- ADP-L-glycero-D-manno-heptose + heptosyl-kdo2-lipidA -> ADP + H+ + heptosyl-heptosyl-kdo2-lipidA in the cytosol. heptosyltransferase II (LPS core synthesis) (EC 2.4.1.-), encoded by SEEE4647_RS32445. MetaNetX MNXR2942.
- ATP + heptosyl-heptosyl-kdo2-lipidA -> ADP + H+ + phospho-heptosyl-heptosyl-kdo2-lipidA in the cytosol. LPS heptose kinase I (LPS core synthesis) (EC 2.7.1.166), encoded by SEEE4647_RS32395. MetaNetX MNXR69227.
- ADP-L-glycero-D-manno-heptose + phospho-heptosyl-heptosyl-kdo2-lipidA -> ADP + H+ + heptosyl-phospho-heptosyl-heptosyl-kdo2-lipidA in the cytosol. heptosyltransferase III (LPS core synthesis) (EC 2.4.1.-), encoded by SEEE4647_RS32385. MetaNetX MNXR83108.
- ATP + heptosyl-phospho-heptosyl-heptosyl-kdo2-lipidA -> ADP + H+ + phospho-heptosyl-phospho-heptosyl-heptosyl-kdo2-lipidA in the cytosol. LPS heptose kinase II (LPS core synthesis) (EC 2.7.1.167), encoded by SEEE4647_RS32420. MetaNetX MNXR69228.
- CMP-3-deoxy-D-manno-octulosonate + phospho-heptosyl-phospho-heptosyl-heptosyl-kdo2-lipidA -> CMP + H+ + kdo-phospho-heptosyl-phospho-heptosyl-heptosyl-kdo2-lipidA in the cytosol. 3-deoxy-D-manno-octulosonic acid transferase III (LPS core biosynthesis) (EC 2.4.99.12), encoded by SEEE4647_RS32425. MetaNetX MNXR69478.
- dTDP-L-rhamnose + kdo-phospho-heptosyl-phospho-heptosyl-heptosyl-kdo2-lipidA -> dTDP + H+ + inner core oligosaccharide lipid A (E coli) in the cytosol. rhamnosyltransferase I (LPS core biosynthesis) (EC 2.4.1.-), no gene assigned. MetaNetX MNXR94267.
- inner core oligosaccharide lipid A (E coli) + UDPglucose -> glucosyl-inner core oligosaccharide lipid A + H+ + UDP in the cytosol. glucosyltransferase I (LPS core synthesis) (EC 2.4.1.-), encoded by SEEE4647_RS32390. MetaNetX MNXR94192.
- glucosyl-inner core oligosaccharide lipid A + UDPglucose -> galactosyl-glucosyl-inner core oligosaccharide lipid A + H+ + UDP in the cytosol. galactosyltransferase I (LPS core synthesis) (EC 2.4.1.-), encoded by SEEE4647_RS32405. MetaNetX MNXR69104.
- galactosyl-glucosyl-inner core oligosaccharide lipid A + UDPglucose -> glucosyl-galactosyl-glucosyl-inner core oligosaccharide lipid A + H+ + UDP in the cytosol. glucosyltransferase II (LPS core synthesis) (EC 2.4.1.-), no gene assigned. MetaNetX MNXR69158.
- glucosyl-galactosyl-glucosyl-inner core oligosaccharide lipid A + UDPglucose -> glucosyl-glucosyl-galactosyl-glucosyl-inner core oligosaccharide lipid A + H+ + UDP in the cytosol. glucosyltransferase III (LPS core synthesis) (EC 2.4.1.-), no gene assigned. MetaNetX MNXR69159.
- ADP-L-glycero-D-manno-heptose + glucosyl-glucosyl-galactosyl-glucosyl-inner core oligosaccharide lipid A -> ADP + core oligosaccharide lipid A + H+ in the cytosol. heptosyltransferase IV (LPS core synthesis) (EC 2.4.1.56), encoded by SEEE4647_RS32430. MetaNetX MNXR83109.
- CMP-3-deoxy-D-manno-octulosonate + 2,3,23-Tetrakis(beta-hydroxymyristoyl)-D-glucosaminyl-1,6-beta-D-glucosamine 1,4-bisphosphate -> CMP + H+ + KDO-lipid IV(A) in the cytosol. 3-deoxy-D-manno-octulosonic acid transferase (EC 2.4.99.12), no gene assigned. MetaNetX MNXR3619.
- Sedoheptulose 7-phosphate <-> D-Glycero-D-manno-heptose 7-phosphate in the cytosol. sedoheptulose 7-phosphate isomerase (reversible) (EC 5.3.1.-), no gene assigned. MetaNetX MNXR19002.
- ATP + D-Glycero-D-manno-heptose 7-phosphate -> ADP + D-Glycero-D-manno-heptose 1,7-bisphosphate + H+ in the cytosol. D-glycero-D-manno-heptose 7-phosphate kinase (EC 2.7.1.167, 2.7.7.70), no gene assigned. MetaNetX MNXR58824.
- D-Glycero-D-manno-heptose 1,7-bisphosphate + H2O -> D-Glycero-D-manno-heptose 1-phosphate + phosphate in the cytosol. D-glycero-D-manno-heptose 1,7-bisphosphate phosphatase (EC 3.1.3.82, 3.1.3.83), encoded by SEEE4647_RS30530. MetaNetX MNXR2786.
- ATP + D-Glycero-D-manno-heptose 1-phosphate + H+ -> ADP-D-glycero-D-manno-heptose + Diphosphate in the cytosol. D-glycero-D-manno-hepose 1-phosphate adenyltransferase (EC 2.7.1.167, 2.7.7.70), no gene assigned. MetaNetX MNXR74523.
- ADP-D-glycero-D-manno-heptose -> ADP-L-glycero-D-manno-heptose in the cytosol. ADP-D-glycero-D-manno-heptose epimerase (EC 5.1.3.20), encoded by SEEE4647_RS32450 or WP_000525764.1. MetaNetX MNXR74422.
- dTDP-4-dehydro-6-deoxy-L-mannose(2-) + H+ + NADPH <-> dTDP-L-rhamnose + NADP+ in the cytosol. dTDP-4-dehydrorhamnose reductase, reversible (EC 1.1.1.133), encoded by SEEE4647_RS38025 or SEEE4647_RS38025. MetaNetX MNXR69950.
- H2O + UDP-3-O-(3-hydroxytetradecanoyl)-N-acetylglucosamine -> Acetate + UDP-3-O-(3-hydroxytetradecanoyl)-D-glucosamine in the cytosol. UDP-3-O-acetylglucosamine deacetylase (EC 3.5.1.108), encoded by SEEE4647_RS29945 or WP_000595487.1. MetaNetX MNXR56025.
- (R)-3-Hydroxytetradecanoyl-[acyl-carrier protein] + UDP-3-O-(3-hydroxytetradecanoyl)-D-glucosamine -> acyl carrier protein + H+ + UDP-2,3-bis(3-hydroxytetradecanoyl)glucosamine in the cytosol. UDP-3-O-(3-hydroxymyristoyl)glucosamine acyltransferase (EC 2.3.1.191), encoded by SEEE4647_RS30425. MetaNetX MNXR38093.
- 2,3-Bis(3-hydroxytetradecanoyl)-beta-D-glucosaminyl 1-phosphate + UDP-2,3-bis(3-hydroxytetradecanoyl)glucosamine -> H+ + Lipid A Disaccharide + UDP in the cytosol. Lipid A disaccaride synthase (EC 2.4.1.182), encoded by SEEE4647_RS30440 or WP_000741216.1. MetaNetX MNXR55674.
- ATP + Lipid A Disaccharide -> ADP + H+ + 2,3,23-Tetrakis(beta-hydroxymyristoyl)-D-glucosaminyl-1,6-beta-D-glucosamine 1,4-bisphosphate in the cytosol. Tetraacyldisaccharide 4kinase (EC 2.7.1.130), encoded by SEEE4647_RS33255 or WP_000561676.1. MetaNetX MNXR5010.
- H2O + UDP-2,3-bis(3-hydroxytetradecanoyl)glucosamine -> 2 H+ + 2,3-Bis(3-hydroxytetradecanoyl)-beta-D-glucosaminyl 1-phosphate + UMP in the cytosol. UDP-sugar hydrolase (EC 3.6.1.45), encoded by SEEE4647_RS44320. MetaNetX MNXR5314.

Genes: SEEE4647_RS32450, WP_000525764.1, SEEE4647_RS36835, SEEE4647_RS42600, SEEE4647_RS28305, WP_000163977.1, WP_000448401.1, SEEE4647_RS32405, SEEE4647_RS32390, SEEE4647_RS30530, SEEE4647_RS32395, SEEE4647_RS32420, SEEE4647_RS32440, SEEE4647_RS32445, SEEE4647_RS32385, SEEE4647_RS32430, SEEE4647_RS33270, WP_000011576.1, SEEE4647_RS30405, WP_000922422.1, WP_000030032.1, SEEE4647_RS39240, SEEE4647_RS25415, SEEE4647_RS30440, WP_000741216.1, SEEE4647_RS32425, SEEE4647_RS38025, SEEE4647_RS33255, WP_000561676.1, SEEE4647_RS30425, SEEE4647_RS29945, WP_000595487.1, SEEE4647_RS44320

Subsystem: Lipopolysaccharide biosynthesis